glucose degradation (oxidative) in Stanieria cyanosphaera
Subsystem of Stanieria-Cyanosphaera (paromita98/RECONSTRUCTION-OF-GENOME-SCALE-METABOLIC-MODEL), a genome-scale metabolic model of Stanieria cyanosphaera. It holds 5 reactions and 1 gene.

- H2O + Gluconolactone → H+ + GLCN in the cytosol. D-Glucono-1,5-lactone lactonohydrolase (EC 3.1.1.17, 3.1.1.18), encoded by NC_019748_1_1670063_1670905.
- H2O + L-Arabinono-1,5-lactone → H+ + L-Arabinonate in the cytosol. L-Arabinono-1,5-lactone lactonohydrolase (EC 3.1.1.17, 3.1.1.18), encoded by NC_019748_1_1670063_1670905.
- H2O + L-Gulonolactone ⇌ H+ + Gulonate in the cytosol. L-Gulono-1,4-lactone lactonohydrolase (EC 3.1.1.17, 3.1.1.18), encoded by NC_019748_1_1670063_1670905.
- H2O + 2-Oxepanone → H+ + 6-Hydroxyhexanoate in the cytosol. epsilon-Caprolactone lactonohydrolase (EC 3.1.1.17, 3.1.1.18), encoded by NC_019748_1_1670063_1670905.
- H2O + Dehydroascorbate → 2,3-Dioxo-L-gulonate in the cytosol. L-Dehydroascorbate lactonohydrolase (EC 3.1.1.17, 3.1.1.18), encoded by NC_019748_1_1670063_1670905.